Purine catabolism in Mycobacterium avium subsp paratuberculosis MAP4
Subsystem of AGORA2 Mycobacterium avium subsp paratuberculosis MAP4, a genome-scale metabolic model of Mycobacterium avium subsp paratuberculosis MAP4, version 2.01. It holds 12 reactions and 15 genes.
Reactions are grouped by the subsystem they have in other AGORA2 strains.

reaction | equation | compartment | EC | gene rule | PMID
5AIZCDC: 5aizc decarboxylase | 5-amino-1-(5-phospho-D-ribosyl)imidazole-4-carboxylate + H+ => 5-amino-1-(5-phospho-D-ribosyl)imidazole + CO2 | cytoplasm | 4.1.1.21 | (MAP4_RS01860 and MAP4_RS01865) or MAP4_RS01860 or MAP4_RS01865 | -
5HISAH: 5-Hydroxyisourate amidohydrolase | 5-Hydroxyisourate + H2O <=> 5-Hydroxy-2-oxo-4-ureido-2,5-dihydro-1H-imidazole-5-carboxylate + H+ | cytoplasm | - | WP_003872563.1 or MAP4_RS13615 | -
ADA: Adenosine Deaminase | Adenosine + H2O + H+ => Inosine + Ammonium | cytoplasm | 3.5.4.4 | WP_009978822.1 or MAP4_RS01635 | -
PUNP5: Purine-Nucleoside Phosphorylase (Inosine) | Inosine + phosphate <=> Hypoxanthine + alpha-D-Ribose 1-phosphate | cytoplasm | 2.4.2.1, 2.4.2.15 | MAP4_RS01680 or WP_003878986.1 or WP_003877730.1 | -
PUNP6: Purine-Nucleoside Phosphorylase (Deoxyinosine) | Deoxyinosine + phosphate <=> 2-Deoxy-D-ribose 1-phosphate + Hypoxanthine | cytoplasm | 2.4.2.1, 2.4.2.4 | MAP4_RS01680 or WP_003878986.1 | -
PUNP2: Purine-Nucleoside Phosphorylase (Deoxyadenosine) | 2-deoxyadenosine + phosphate <=> 2-Deoxy-D-ribose 1-phosphate + Adenine | cytoplasm | 2.4.2.1 | MAP4_RS01680 or WP_003878986.1 | -
PUNP4: Purine-Nucleoside Phosphorylase (Deoxyguanosine) | Deoxyguanosine + phosphate <=> 2-Deoxy-D-ribose 1-phosphate + Guanine | cytoplasm | 2.4.2.1, 2.4.2.4 | MAP4_RS01680 or WP_003878986.1 | -
GUAD: Guanine Deaminase | Guanine + H2O + H+ => Ammonium + Xanthine | cytoplasm | 3.5.4.3 | MAP4_RS15950 or MAP4_RS01635 or WP_009978822.1 | -
XPPTr: Xanthine phosphoribosyltransferase, reversible | Diphosphate + Xanthosine 5-phosphate <=> 5-Phospho-alpha-D-ribose 1-diphosphate + Xanthine | cytoplasm | 2.4.2.22, 2.4.2.8 | MAP4_RS17075 or WP_003877091.1 | -
PUNP3: Purine-Nucleoside Phosphorylase (Guanosine) | Guanosine + phosphate <=> Guanine + alpha-D-Ribose 1-phosphate | cytoplasm | 2.4.2.1, 2.4.2.15 | MAP4_RS01680 or WP_003878986.1 or WP_003877730.1 | -
PNSDOPRT: Purine nucleoside:orthophosphate ribosyltransferase | Nebularine + phosphate <=> Purine + alpha-D-Ribose 1-phosphate | cytoplasm | - | WP_003878986.1 | -
ADNUC: adenosine hydrolase | Adenosine + H2O => Adenine + D-ribose | cytoplasm | 3.2.2.8 | MAP4_RS01400 or WP_003878944.1 or MAP4_RS02025 | -

Genes: MAP4_RS01860, MAP4_RS01865, WP_003872563.1, MAP4_RS13615, WP_009978822.1, MAP4_RS01635, MAP4_RS01400, WP_003878944.1, MAP4_RS02025, MAP4_RS15950, WP_003878986.1, MAP4_RS01680, WP_003877730.1, MAP4_RS17075, WP_003877091.1